E. coli iJR904 (bioasp/meneco-pp): Citric Acid Cycle
Organism: an organism or community that the file does not name
12 reactions.
The model file names no subsystems; reactions are grouped by the subsystem or pathway that their identifiers have in BiGG, VMH, KEGG or MetaCyc, so a group may be only a fragment of its pathway.

1. Aconitase (half-reaction A, Citrate hydro-lyase), EC 4.2.1.3
   Citrate <-> H2O + acon-C  (cytosol)

2. Aconitase (half-reaction B, Isocitrate hydro-lyase), EC 4.2.1.3
   acon-C + H2O <-> Isocitrate  (cytosol)

3. Isocitrate dehydrogenase (NADP), EC 1.1.1.42
   Isocitrate + NADP+ <-> CO2 + 2-Oxoglutarate + NADPH  (cytosol)

4. 2-Oxogluterate dehydrogenase, EC 1.2.1.52, 1.2.4.2, 1.8.1.4
   2-Oxoglutarate + CoA + NAD+ -> CO2 + Succinyl-CoA + NADH  (cytosol)

5. Citrate lyase, EC 4.1.3.6
   Citrate -> Acetate + Oxaloacetate  (cytosol)

6. Malate dehydrogenase, EC 1.1.1.299, 1.1.1.37
   mal-L + NAD+ <-> H+ + Oxaloacetate + NADH  (cytosol)

7. Malate oxidase, EC 1.1.5.4
   mal-L + O2 <-> Hydrogen peroxide + Oxaloacetate  (cytosol)

8. Fumarate reductase, EC 1.3.99.1
   2-Demethylmenaquinol 8 + Fumarate -> Succinate + 2-Demethylmenaquinone 8  (cytosol)

9. Fumarase, EC 4.2.1.2
   Fumarate + H2O <-> mal-L  (cytosol)

10. Malate dehydrogenase (ubiquinone 8 as acceptor)
   mal-L + Ubiquinone-8 -> Ubiquinol-8 + Oxaloacetate  (cytosol)

11. Malate dehydrogenase (menaquinone 8 as acceptor)
   mal-L + Menaquinone 8 -> Menaquinol 8 + Oxaloacetate  (cytosol)

12. Fumarate reductase
   Fumarate + Menaquinol 8 -> Succinate + Menaquinone 8  (cytosol)